Cardiolipin Biosynthesis CL(13:0/i-14:0/i-17:0/a-25:0) (SMP0272069)

Organism: Mus musculus
Category: Metabolite Pathway / Metabolic

Description
Cardiolipin (CL) is an important component of the inner mitochondrial membrane where it constitutes about 20% of the total lipid composition. It is essential for the optimal function of numerous enzymes that are involved in mitochondrial energy metabolism (Wikipedia). Cardiolipin biosynthesis occurs mainly in the mitochondria, but there also exists an alternative synthesis route for CDP-diacylglycerol that takes place in the endoplasmic reticulum. This second route may supplement this pathway. All membrane-localized enzymes are coloured dark green in the image. First, dihydroxyacetone phosphate (or glycerone phosphate) from glycolysis is used by the cytosolic enzyme glycerol-3-phosphate dehydrogenase [NAD(+)] to synthesize sn-glycerol 3-phosphate. Second, the mitochondrial outer membrane enzyme glycerol-3-phosphate acyltransferase esterifies an acyl-group to the sn-1 position of sn-glycerol 3-phosphate to form 1-acyl-sn-glycerol 3-phosphate (lysophosphatidic acid or LPA). Third, the enzyme 1-acyl-sn-glycerol-3-phosphate acyltransferase converts LPA into phosphatidic acid (PA or 1,2-diacyl-sn-glycerol 3-phosphate) by esterifying an acyl-group to the sn-2 position of the glycerol backbone. PA is then transferred to the inner mitochondrial membrane to continue cardiolipin synthesis. Fourth, magnesium-dependent phosphatidate cytidylyltransferase catalyzes the conversion of PA into CDP-diacylglycerol. Fifth, CDP-diacylglycerol--glycerol-3-phosphate 3-phosphatidyltransferase synthesizes phosphatidylglycerophosphate (PGP). Sixth, phosphatidylglycerophosphatase and protein-tyrosine phosphatase dephosphorylates PGP to form phosphatidylglycerol (PG). Last, cardiolipin synthase catalyzes the synthesis of cardiolipin by transferring a phosphatidyl group from a second CDP-diacylglycerol to PG. It requires a divalent metal cation cofactor.

References
PMID 3027100, PMID 3755721, PMID 3015943, PMID 1721057, PMID 16682971, PMID 16141072